Carbon metabolism - Thioclava litoralis
KEGG pathway tlb01200
Organism: Thioclava litoralis (Prokaryotes > Bacteria > Alphaproteobacteria > Thioclava)
The steps and any description are KEGG's general ones. This genome's genes are matched to them by orthology.
Only part of this genome's gene assignments is listed here.
Class: Pathway map

Carbon metabolism is the most basic aspect of life. This map presents an overall view of central carbon metabolism, where the number of carbons is shown for each compound denoted by a circle, excluding a cofactor (CoA, CoM, THF, or THMPT) that is replaced by an asterisk. The map contains carbon utilization pathways of glycolysis (map00010), pentose phosphate pathway (map00030), and citrate cycle (map00020), and six known carbon fixation pathways (map00710 and map00720) as well as some pathways of methane metabolism (map00680). The six carbon fixation pathways are: (1) reductive pentose phosphate cycle (Calvin cycle) in plants and cyanobacteria that perform oxygenic photosynthesis, (2) reductive citrate cycle in photosynthetic green sulfur bacteria and some chemolithoautotrophs, (3) 3-hydroxypropionate bi-cycle in photosynthetic green nonsulfur bacteria, two variants of 4-hydroxybutyrate pathways in Crenarchaeota called (4) hydroxypropionate-hydroxybutyrate cycle and (5) dicarboxylate-hydroxybutyrate cycle, and (6) reductive acetyl-CoA pathway in methanogenic bacteria.

## Glycolysis (Embden-Meyerhof pathway), glucose => pyruvate (module M00001, complete in this genome)
Step 1: alpha-D-Glucose => alpha-D-Glucose 6-phosphate. Reaction R01786 or R02189 or R09085.
Step 2: alpha-D-Glucose 6-phosphate <=> D-Fructose 6-phosphate (R13199, EC 5.3.1.9). Catalysed by glucose-6-phosphate isomerase: pgi (RPE78_11350).
Step 3: D-Fructose 6-phosphate => D-Fructose 1,6-bisphosphate. Reaction R00756 or R05805.
Step 4: D-Fructose 1,6-bisphosphate <=> Glycerone phosphate + D-Glyceraldehyde 3-phosphate (R01068, EC 4.1.2.13). Catalysed by fructose-bisphosphate aldolase, class I: RPE78_13490.
Step 5: Glycerone phosphate <=> D-Glyceraldehyde 3-phosphate. D-Glyceraldehyde 3-phosphate <=> Glycerone phosphate (R01015, EC 5.3.1.1). Catalysed by triosephosphate isomerase (TIM): tpiA (RPE78_00285).
Step 6: D-Glyceraldehyde 3-phosphate <=> 3-Phospho-D-glyceroyl phosphate. D-Glyceraldehyde 3-phosphate + Orthophosphate + NAD+ <=> 3-Phospho-D-glyceroyl phosphate + NADH + H+ (R01061, EC 1.2.1.12). Catalysed by glyceraldehyde 3-phosphate dehydrogenase (phosphorylating): gap (RPE78_00525), gap (RPE78_00535).
Step 7: 3-Phospho-D-glyceroyl phosphate <=> 3-Phospho-D-glycerate. ATP + 3-Phospho-D-glycerate <=> ADP + 3-Phospho-D-glyceroyl phosphate (R01512, EC 2.7.2.3). Catalysed by phosphoglycerate kinase: RPE78_13495.
Step 8: 3-Phospho-D-glycerate <=> 2-Phospho-D-glycerate. 2-Phospho-D-glycerate <=> 3-Phospho-D-glycerate (R01518, EC 5.4.2.12). Catalysed by 2,3-bisphosphoglycerate-independent phosphoglycerate mutase: gpmI (RPE78_06120).
Step 9: 2-Phospho-D-glycerate <=> Phosphoenolpyruvate. 2-Phospho-D-glycerate <=> Phosphoenolpyruvate + H2O (R00658, EC 4.2.1.11). Catalysed by enolase 1/2/3: eno (RPE78_13460).
Step 10: Phosphoenolpyruvate => Pyruvate. ATP + Pyruvate <=> ADP + Phosphoenolpyruvate (R00200, EC 2.7.1.40). Catalysed by pyruvate kinase: RPE78_03835, pyk (RPE78_05360).

## Citrate cycle, second carbon oxidation, 2-oxoglutarate => oxaloacetate (module M00011, complete in this genome)
Step 1: 2-Oxoglutarate + Enzyme N6-(lipoyl)lysine => [Dihydrolipoyllysine-residue succinyltransferase] S-succinyldihydrolipoyllysine. Reaction R00621 then R03316 or R01700.
Step 2: [Dihydrolipoyllysine-residue succinyltransferase] S-succinyldihydrolipoyllysine => Succinyl-CoA + Enzyme N6-(dihydrolipoyl)lysine. Succinyl-CoA + Enzyme N6-(dihydrolipoyl)lysine <=> CoA + [Dihydrolipoyllysine-residue succinyltransferase] S-succinyldihydrolipoyllysine (R02570, EC 2.3.1.61). Catalysed by 2-oxoglutarate dehydrogenase E2 component (dihydrolipoamide succinyltransferase): odhB (RPE78_08215).
Step 3: Enzyme N6-(dihydrolipoyl)lysine => Enzyme N6-(lipoyl)lysine. Enzyme N6-(dihydrolipoyl)lysine + NAD+ <=> Enzyme N6-(lipoyl)lysine + NADH + H+ (R07618, EC 1.8.1.4). Catalysed by dihydrolipoyl dehydrogenase: lpdA (RPE78_00605), lpdA (RPE78_08195).
Step 4: Succinyl-CoA <=> Succinate. ATP + Succinate + CoA <=> ADP + Orthophosphate + Succinyl-CoA (R00405, EC 6.2.1.5). Catalysed by succinyl-CoA synthetase alpha subunit: sucD (RPE78_08230); succinyl-CoA synthetase beta subunit: sucC (RPE78_08235).
Step 5: Succinate <=> Fumarate. Quinone + Succinate <=> Hydroquinone + Fumarate (R02164, EC 1.3.5.1). Catalysed by succinate dehydrogenase flavoprotein subunit: sdhA (RPE78_08295); succinate dehydrogenase iron-sulfur subunit: RPE78_08305; succinate dehydrogenase cytochrome b subunit: sdhC (RPE78_08285); succinate dehydrogenase membrane anchor subunit: sdhD (RPE78_08290).
Step 6: Fumarate <=> (S)-Malate. (S)-Malate <=> Fumarate + H2O (R01082, EC 4.2.1.2). Catalysed by fumarate hydratase, class II: fumC (RPE78_11905).
Step 7: (S)-Malate => Oxaloacetate. (S)-Malate + NAD+ <=> Oxaloacetate + NADH + H+ (R00342, EC 1.1.1.37). Catalysed by malate dehydrogenase: mdh (RPE78_08245). Alternatively: (S)-Malate + Quinone <=> Oxaloacetate + Hydroquinone (R00361, EC 1.1.5.4). Catalysed by malate dehydrogenase (quinone): mqo (RPE78_17450).

## Pentose phosphate pathway, non-oxidative phase, fructose-6P => ribose-5P (module M00007, complete in this genome)
Step 1: D-Fructose 6-phosphate + D-Glyceraldehyde 3-phosphate <=> D-Erythrose 4-phosphate + D-Xylulose 5-phosphate (R01067, EC 2.2.1.1). Catalysed by transketolase: tkt (RPE78_00475).
Step 2: D-Erythrose 4-phosphate + D-Fructose 6-phosphate <=> Sedoheptulose 7-phosphate + D-Glyceraldehyde 3-phosphate. Sedoheptulose 7-phosphate + D-Glyceraldehyde 3-phosphate <=> D-Erythrose 4-phosphate + D-Fructose 6-phosphate (R08575, EC 2.2.1.2). Catalysed by transaldolase: fsa (RPE78_04100).
Step 3: Sedoheptulose 7-phosphate + D-Glyceraldehyde 3-phosphate <=> D-Ribose 5-phosphate + D-Xylulose 5-phosphate (R01641, EC 2.2.1.1). Catalysed by transketolase: tkt.
Step 4: D-Xylulose 5-phosphate <=> D-Ribulose 5-phosphate. D-Ribulose 5-phosphate <=> D-Xylulose 5-phosphate (R01529, EC 5.1.3.1). Catalysed by ribulose-phosphate 3-epimerase: rpe (RPE78_12595).
Step 5: D-Ribulose 5-phosphate <=> D-Ribose 5-phosphate. D-Ribose 5-phosphate <=> D-Ribulose 5-phosphate (R01056, EC 5.3.1.6). Catalysed by ribose 5-phosphate isomerase A: rpiA (RPE78_01800).

## Entner-Doudoroff pathway, glucose-6P => glyceraldehyde-3P + pyruvate (module M00008, complete in this genome)
Step 1: beta-D-Glucose 6-phosphate => D-Glucono-1,5-lactone 6-phosphate. beta-D-Glucose 6-phosphate + NADP+ <=> D-Glucono-1,5-lactone 6-phosphate + NADPH + H+ (R02736, EC 1.1.1.363, 1.1.1.49). Catalysed by glucose-6-phosphate 1-dehydrogenase: zwf (RPE78_11360).
Step 2: D-Glucono-1,5-lactone 6-phosphate => 6-Phospho-D-gluconate. D-Glucono-1,5-lactone 6-phosphate + H2O <=> 6-Phospho-D-gluconate (R02035, EC 3.1.1.31). Catalysed by 6-phosphogluconolactonase: pgl (RPE78_11355).
Step 3: 6-Phospho-D-gluconate => 2-Dehydro-3-deoxy-6-phospho-D-gluconate. 6-Phospho-D-gluconate <=> 2-Dehydro-3-deoxy-6-phospho-D-gluconate + H2O (R02036, EC 4.2.1.12). Catalysed by phosphogluconate dehydratase: edd (RPE78_11330).
Step 4: 2-Dehydro-3-deoxy-6-phospho-D-gluconate <=> D-Glyceraldehyde 3-phosphate + Pyruvate (R05605, EC 4.1.2.14). Catalysed by 2-dehydro-3-deoxyphosphogluconate aldolase / (4S)-4-hydroxy-2-oxoglutarate aldolase: eda (RPE78_11325).

## Glycine cleavage system (module M00621, complete in this genome)
Step 1: Glycine + Lipoylprotein <=> [Protein]-S8-aminomethyldihydrolipoyllysine + CO2 (R03425, EC 1.4.4.2). Catalysed by glycine cleavage system P protein (glycine dehydrogenase): gcvP (RPE78_08820).
Step 2: [Protein]-S8-aminomethyldihydrolipoyllysine + Tetrahydrofolate <=> Dihydrolipoylprotein + 5,10-Methylenetetrahydrofolate + Ammonia (R04125, EC 2.1.2.10). Catalysed by glycine cleavage system T protein (aminomethyltransferase): gcvT (RPE78_08810).
Step 3: Dihydrolipoylprotein => Lipoylprotein. Dihydrolipoylprotein + NAD+ <=> Lipoylprotein + NADH + H+ (R03815, EC 1.8.1.4). Catalysed by dihydrolipoyl dehydrogenase: lpdA.
Step 4: From the substrate of step 2: Glycine + Tetrahydrofolate => Ammonia + 5,10-Methylenetetrahydrofolate. Glycine + Tetrahydrofolate + NAD+ <=> 5,10-Methylenetetrahydrofolate + Ammonia + CO2 + NADH + H+ (R01221, EC 1.4.1.27). Catalysed by glycine cleavage system P protein (glycine dehydrogenase): gcvP; dihydrolipoyl dehydrogenase: lpdA; glycine cleavage system T protein (aminomethyltransferase): gcvT; glycine cleavage system H protein: gcvH (RPE78_08815).

## Serine biosynthesis, glycerate-3P => serine (module M00020, complete in this genome)
Step 1: 3-Phospho-D-glycerate => 3-Phosphonooxypyruvate. 3-Phospho-D-glycerate + NAD+ <=> 3-Phosphonooxypyruvate + NADH + H+ (R01513, EC 1.1.1.95). Catalysed by D-3-phosphoglycerate dehydrogenase / 2-oxoglutarate reductase: serA (RPE78_07335).
Step 2: 3-Phosphonooxypyruvate => O-Phospho-L-serine. O-Phospho-L-serine + 2-Oxoglutarate <=> 3-Phosphonooxypyruvate + L-Glutamate (R04173, EC 2.6.1.52). Catalysed by phosphoserine aminotransferase: RPE78_07340.
Step 3: O-Phospho-L-serine => L-Serine. O-Phospho-L-serine + H2O <=> L-Serine + Orthophosphate (R00582, EC 3.1.3.3). Catalysed by phosphoserine phosphatase: serB (RPE78_07345).

## Glyoxylate cycle (module M00012, complete in this genome)
Step 1: Acetyl-CoA + Oxaloacetate <=> Citrate. Citrate + CoA <=> Acetyl-CoA + H2O + Oxaloacetate (R00351, EC 2.3.3.5). Catalysed by 2-methylcitrate synthase: prpC (RPE78_16195).
Step 2: Citrate => cis-Aconitate. Citrate <=> cis-Aconitate + H2O (R01325, EC 4.2.1.3). Catalysed by aconitate hydratase 2 / 2-methylisocitrate dehydratase: RPE78_05520; aconitate hydratase A / 2-methylisocitrate dehydratase: acnA (RPE78_00495).
Step 3: cis-Aconitate => Isocitrate. Isocitrate <=> cis-Aconitate + H2O (R01900, EC 4.2.1.3). Catalysed by aconitate hydratase 2 / 2-methylisocitrate dehydratase: RPE78_05520; aconitate hydratase A / 2-methylisocitrate dehydratase: acnA.
Step 4: Isocitrate => Glyoxylate. Reaction R00479.
Step 5: Acetyl-CoA + Glyoxylate <=> (S)-Malate. (S)-Malate + CoA <=> Acetyl-CoA + H2O + Glyoxylate (R00472, EC 2.3.3.9). Catalysed by malate synthase: aceB (RPE78_16230).
Step 6: (S)-Malate <=> Oxaloacetate. Reaction R00342 (mdh), as in step 7 of module M00011.

## Reductive pentose phosphate cycle (Calvin cycle) (module M00165, partly present)
Step 1: CO2 + D-Ribulose 1,5-bisphosphate => 3-Phospho-D-glycerate. Reaction R00024.
Step 2: 3-Phospho-D-glycerate <=> 3-Phospho-D-glyceroyl phosphate. Reaction R01512 (RPE78_13495), as in step 7 of module M00001.
Step 3: 3-Phospho-D-glyceroyl phosphate <=> D-Glyceraldehyde 3-phosphate. Reaction R01061 (gap), as in step 6 of module M00001.
Step 4: D-Glyceraldehyde 3-phosphate <=> Glycerone phosphate. Reaction R01015 (tpiA), as in step 5 of module M00001.
Step 5: D-Glyceraldehyde 3-phosphate + Glycerone phosphate <=> D-Fructose 1,6-bisphosphate. Reaction R01068 (RPE78_13490), as in step 4 of module M00001.
Step 6: D-Fructose 1,6-bisphosphate => D-Fructose 6-phosphate. D-Fructose 1,6-bisphosphate + H2O <=> D-Fructose 6-phosphate + Orthophosphate (R00762, EC 3.1.3.11). Catalysed by fructose-1,6-bisphosphatase I: RPE78_11195; fructose-1,6-bisphosphatase II / sedoheptulose-1,7-bisphosphatase: glpX (RPE78_02540).
Step 7: D-Fructose 6-phosphate + D-Glyceraldehyde 3-phosphate <=> D-Erythrose 4-phosphate + D-Xylulose 5-phosphate. Reaction R01067 (tkt), as in step 1 of module M00007.
Step 8: D-Erythrose 4-phosphate + Glycerone phosphate => Sedoheptulose 1,7-bisphosphate. Sedoheptulose 1,7-bisphosphate <=> Glycerone phosphate + D-Erythrose 4-phosphate (R01829, EC 4.1.2.13). Catalysed by fructose-bisphosphate aldolase, class I: RPE78_13490.
Step 9: From the product of step 7: D-Erythrose 4-phosphate + D-Fructose 6-phosphate <=> Sedoheptulose 7-phosphate + D-Glyceraldehyde 3-phosphate. Reaction R08575 (fsa), as in step 2 of module M00007.
Step 10: From the product of step 8: Sedoheptulose 1,7-bisphosphate => Sedoheptulose 7-phosphate. Sedoheptulose 1,7-bisphosphate + H2O <=> Sedoheptulose 7-phosphate + Orthophosphate (R01845, EC 3.1.3.11, 3.1.3.37). Catalysed by fructose-1,6-bisphosphatase II / sedoheptulose-1,7-bisphosphatase: glpX.
Step 11: Sedoheptulose 7-phosphate + D-Glyceraldehyde 3-phosphate <=> D-Ribose 5-phosphate + D-Xylulose 5-phosphate. Reaction R01641 (tkt), as in step 3 of module M00007.
Step 12: D-Ribose 5-phosphate <=> D-Ribulose 5-phosphate. Reaction R01056 (rpiA), as in step 5 of module M00007.
Step 13: From the product of step 11: D-Xylulose 5-phosphate <=> D-Ribulose 5-phosphate. Reaction R01529 (rpe), as in step 4 of module M00007.
Step 14: D-Ribulose 5-phosphate => D-Ribulose 1,5-bisphosphate. Reaction R01523.

## Propanoyl-CoA metabolism, propanoyl-CoA => succinyl-CoA (module M00741, partly present)
Step 1: Propanoyl-CoA => (S)-Methylmalonyl-CoA. Reaction R01859.
Step 2: (S)-Methylmalonyl-CoA => (R)-Methylmalonyl-CoA. (R)-Methylmalonyl-CoA <=> (S)-Methylmalonyl-CoA (R02765, EC 5.1.99.1). Catalysed by methylmalonyl-CoA/ethylmalonyl-CoA epimerase: mce (RPE78_08750).
Step 3: (R)-Methylmalonyl-CoA <=> Succinyl-CoA (R00833, EC 5.4.99.2). Catalysed by methylmalonyl-CoA mutase: scpA (RPE78_10010).

## Further reactions
  Acetyl-CoA => Malonyl-CoA. ATP + Acetyl-CoA + HCO3- <=> ADP + Orthophosphate + Malonyl-CoA (R00742, EC 6.4.1.2). Catalysed by acetyl-CoA carboxylase carboxyl transferase subunit alpha: RPE78_05400; acetyl-CoA carboxylase carboxyl transferase subunit beta: accD (RPE78_06410).
  L-erythro-3-Methylmalyl-CoA <=> 2-Methylfumaryl-CoA. L-erythro-3-Methylmalyl-CoA <=> 2-Methylfumaryl-CoA + H2O (R05076, EC 4.2.1.148). Catalysed by 2-methylfumaryl-CoA hydratase: RPE78_08270.
  Acetoacetyl-CoA <=> Acetyl-CoA. 2 Acetyl-CoA <=> CoA + Acetoacetyl-CoA (R00238, EC 2.3.1.9). Catalysed by acetyl-CoA C-acetyltransferase: RPE78_05465, RPE78_14595.
  Crotonoyl-CoA => (2S)-Ethylmalonyl-CoA. (2S)-Ethylmalonyl-CoA + NADP+ <=> Crotonoyl-CoA + CO2 + NADPH + H+ (R09291, EC 1.3.1.85). Catalysed by crotonyl-CoA carboxylase/reductase: ccrA (RPE78_02945).
  (2S)-Ethylmalonyl-CoA <=> (2R)-Ethylmalonyl-CoA (R09979, EC 5.1.99.1). Catalysed by methylmalonyl-CoA/ethylmalonyl-CoA epimerase: mce.
  Hydrogen peroxide => Oxygen. 2 Hydrogen peroxide <=> Oxygen + 2 H2O (R00009, EC 1.11.1.6). Catalysed by catalase: RPE78_12745.
  Glycine => L-Serine. 5,10-Methylenetetrahydrofolate + Glycine + H2O <=> Tetrahydrofolate + L-Serine (R00945, EC 2.1.2.1). Catalysed by glycine hydroxymethyltransferase: glyA (RPE78_03760).
  beta-D-Glucose 6-phosphate => D-Glucono-1,5-lactone 6-phosphate. beta-D-Glucose 6-phosphate + NAD+ <=> D-Glucono-1,5-lactone 6-phosphate + NADH + H+ (R10907, EC 1.1.1.363). Catalysed by glucose-6-phosphate 1-dehydrogenase: zwf.
  Acetate => Acetyl-CoA. ATP + Acetate + CoA <=> AMP + Diphosphate + Acetyl-CoA (R00235, EC 6.2.1.1). Catalysed by acetyl-CoA synthetase: acs (RPE78_01370).
  10-Formyltetrahydrofolate => 5,10-Methenyltetrahydrofolate. 5,10-Methenyltetrahydrofolate + H2O <=> 10-Formyltetrahydrofolate + H+ (R01655, EC 3.5.4.9). Catalysed by methylenetetrahydrofolate dehydrogenase (NADP+) / methenyltetrahydrofolate cyclohydrolase: folD (RPE78_04000).
  5,10-Methenyltetrahydrofolate => 5,10-Methylenetetrahydrofolate. 5,10-Methylenetetrahydrofolate + NADP+ <=> 5,10-Methenyltetrahydrofolate + NADPH (R01220, EC 1.5.1.5). Catalysed by methylenetetrahydrofolate dehydrogenase (NADP+) / methenyltetrahydrofolate cyclohydrolase: folD.
  5,10-Methylenetetrahydrofolate => 5-Methyltetrahydrofolate. 5-Methyltetrahydrofolate + NAD+ <=> 5,10-Methylenetetrahydrofolate + NADH + H+ (R07168, EC 1.5.1.54). Catalysed by methylenetetrahydrofolate reductase (NADH): metF (RPE78_07475).
  3-Oxopropanoate => Acetyl-CoA. 3-Oxopropanoate + CoA + NAD+ <=> Acetyl-CoA + CO2 + NADH + H+ (R00705, EC 1.2.1.18, 1.2.1.27). Catalysed by malonate-semialdehyde dehydrogenase (acetylating) / methylmalonate-semialdehyde dehydrogenase: RPE78_00560.
  3-Oxopropanoate => Acetyl-CoA. 3-Oxopropanoate + CoA + NADP+ <=> Acetyl-CoA + CO2 + NADPH + H+ (R00706, EC 1.2.1.18). Catalysed by malonate-semialdehyde dehydrogenase (acetylating) / methylmalonate-semialdehyde dehydrogenase: RPE78_00560.
  Trimethylamine => 2-(Methylthio)ethanesulfonate. Trimethylamine + Coenzyme M <=> 2-(Methylthio)ethanesulfonate + Dimethylamine (R09124, EC 2.1.1.250). Catalysed by trimethylamine---corrinoid protein Co-methyltransferase: RPE78_12010.
  (S)-Malate <=> Pyruvate + CO2. (S)-Malate + NADP+ <=> Pyruvate + CO2 + NADPH + H+ (R00216, EC 1.1.1.40). Catalysed by malate dehydrogenase (oxaloacetate-decarboxylating)(NADP+): RPE78_03740, RPE78_06005.
  Citrate <=> Isocitrate (R01324, EC 4.2.1.3). Catalysed by aconitate hydratase 2 / 2-methylisocitrate dehydratase: RPE78_05520; aconitate hydratase A / 2-methylisocitrate dehydratase: acnA.
  L-Serine => O-Acetyl-L-serine. L-Serine + Acetyl-CoA <=> O-Acetyl-L-serine + CoA (R00586, EC 2.3.1.30). Catalysed by serine O-acetyltransferase: cysE (RPE78_13530).
  (Z)-But-2-ene-1,2,3-tricarboxylate <=> (2S,3R)-3-Hydroxybutane-1,2,3-tricarboxylate. (2S,3R)-3-Hydroxybutane-1,2,3-tricarboxylate <=> (Z)-But-2-ene-1,2,3-tricarboxylate + H2O (R04425, EC 4.2.1.99). Catalysed by aconitate hydratase 2 / 2-methylisocitrate dehydratase: RPE78_05520; aconitate hydratase A / 2-methylisocitrate dehydratase: acnA.
  Pyruvate => Acetyl-CoA. Pyruvate + CoA + NAD+ <=> Acetyl-CoA + CO2 + NADH + H+ (R00209, EC 1.2.1.104). Catalysed by pyruvate dehydrogenase E1 component subunit alpha: pdhA (RPE78_13515); dihydrolipoyl dehydrogenase: lpdA.
  (S)-3-Hydroxybutanoyl-CoA <=> Acetoacetyl-CoA. (S)-3-Hydroxybutanoyl-CoA + NADP+ <=> Acetoacetyl-CoA + NADPH + H+ (R01976, EC 1.1.1.157). Catalysed by 3-hydroxybutyryl-CoA dehydrogenase: RPE78_03515.
  2-Oxoglutarate => Succinyl-CoA. 2-Oxoglutarate + CoA + NAD+ <=> Succinyl-CoA + CO2 + NADH + H+ (R08549, EC 1.2.1.105). Catalysed by dihydrolipoyl dehydrogenase: lpdA; 2-oxoglutarate dehydrogenase E2 component (dihydrolipoamide succinyltransferase): odhB.
  alpha-D-Glucose 6-phosphate <=> beta-D-Fructose 6-phosphate (R02740, EC 5.3.1.9). Catalysed by glucose-6-phosphate isomerase: pgi.
  L-Serine => Ammonia + Pyruvate. L-Serine <=> Pyruvate + Ammonia (R00220, EC 4.3.1.19). Catalysed by threonine dehydratase: ilvA (RPE78_06290).
  Formaldehyde => Formate. S-Formylglutathione + H2O <=> Formate + Glutathione (R00527, EC 3.1.2.12). Catalysed by S-formylglutathione hydrolase: fghA (RPE78_07270).
  Links beta-D-Glucose and D-Glucono-1,5-lactone. beta-D-Glucose + NAD+ <=> D-Glucono-1,5-lactone + NADH + H+ (R01520, EC 1.1.1.47). Catalysed by glucose 1-dehydrogenase: RPE78_04370.
  Links beta-D-Glucose and D-Glucono-1,5-lactone. beta-D-Glucose + NADP+ <=> D-Glucono-1,5-lactone + NADPH + H+ (R01521, EC 1.1.1.47). Catalysed by glucose 1-dehydrogenase: RPE78_04370.

## Other genes on the map
  prpB (RPE78_16200): methylisocitrate lyase [K03417; EC 4.1.3.30]

## Modules complete in this genome
  Serine biosynthesis, glycerate-3P => serine (M00020)
  Cysteine biosynthesis, serine => cysteine (M00021)
  Citrate cycle, first carbon oxidation, oxaloacetate => 2-oxoglutarate (M00010)
  Citrate cycle, second carbon oxidation, 2-oxoglutarate => oxaloacetate (M00011)
  Glyoxylate cycle (M00012)
  Glycolysis, core module involving three-carbon compounds (M00002)
  Glycolysis (Embden-Meyerhof pathway), glucose => pyruvate (M00001)
  Pentose phosphate pathway, non-oxidative phase, fructose-6P => ribose-5P (M00007)
  Entner-Doudoroff pathway, glucose-6P => glyceraldehyde-3P + pyruvate (M00008)
  Ethylmalonyl pathway (M00373)
  Glycine cleavage system (M00621)
  CAM (Crassulacean acid metabolism), light (M00169)
  Methylcitrate cycle (M00982)
